Alanine, aspartate and glutamate metabolism in Acinetobacter nosocomialis M2
Subsystem of 1343071.3 (emmamglass/ProbioticsAndWomensHealth), a genome-scale metabolic model of Acinetobacter nosocomialis M2. It holds 22 reactions and 32 genes.
The model file names no subsystems; reactions are grouped by the subsystem or pathway that their identifiers have in BiGG, VMH, KEGG or MetaCyc, so a group may be only a fragment of its pathway.
Identifiers like ano:RR32_15930 are KEGG genes, often of other species, which seem to stand in for this genome's matching genes.

- L-Asparagine + H2O → L-Aspartate + NH3 in the cytosol. ASNN (EC 3.5.1.1, 3.5.1.38), encoded by ano:RR32_15930 or ano:RR32_10605 or slau:SLA_1544 or hht:F506_08165.
- L-Aspartate + H+ → CO2 + L-Alanine in the cytosol. L-Aspartate 4-Carboxy-Lyase (L-Alanine-Forming) (EC 4.1.1.12), encoded by ano:RR32_06650.
- 2-Oxoglutarate + L-Alanine ⇌ Pyruvate + L-Glutamate in the cytosol. ALT (EC 2.6.1.2), encoded by ano:RR32_10595.
- H2O + NAD + L-Alanine ⇌ NADH + NH3 + Pyruvate + H+ in the cytosol. L-Alanine:NAD+ oxidoreductase (deaminating) (EC 1.4.1.1), encoded by ave:Arcve_0937.
- L-Glutamate + H2O + NADP ⇌ 2-Oxoglutarate + NADPH + NH3 + H+ in the cytosol. Glutamate Dehydrogenase 2 (EC 1.4.1.3, 1.4.1.4), encoded by abad:ABD1_09820 or ano:RR32_01910 or ano:RR32_01650 or ano:RR32_01645.
- GABA + 2-Oxoglutarate ⇌ 4-Oxobutanoate + L-Glutamate in the cytosol. Gaba Transaminase (EC 2.6.1.19), encoded by aei:AOY20_10330 or ano:RR32_01030.
- H2O + NAD + L-Glutamate ⇌ NADH + NH3 + 2-Oxoglutarate + H+ in the cytosol. L-Glutamate:NAD+ oxidoreductase (deaminating) (EC 1.4.1.2, 1.4.1.3, 1.4.1.4), encoded by ano:RR32_01910 or com:CMT41_08700.
- NADP + 2 L-Glutamate ⇌ NADPH + 2-Oxoglutarate + L-Glutamine + H+ in the cytosol. GOGAT (EC 1.4.1.13), encoded by ano:RR32_01650 or ano:RR32_01645.
- 2-Oxoglutarate + L-Aspartate ⇌ L-Glutamate + Oxaloacetate in the cytosol. 2-oxoglutarate-glutamate aminotransferase (EC 2.6.1.1), encoded by ano:RR32_05085.
- L-Glutamine + D-fructose-6-phosphate ⇌ D-Glucosamine phosphate + L-Glutamate in the cytosol. Glucosamine--Fructose-6-Phosphate Aminotransferase (Isomerizing) (EC 2.6.1.16), encoded by red:roselon_00100 or ano:RR32_00430.
- 2 H2O + NADP + 1-Pyrroline-5-carboxylate ⇌ NADPH + L-Glutamate + H+ in the cytosol. (S)-1-Pyrroline-5-Carboxylate:Nadp+ Oxidoreductase (EC 1.5.1.12), encoded by ano:RR32_10250.
- 2 H2O + NAD + 1-Pyrroline-5-carboxylate ⇌ NADH + L-Glutamate + H+ in the cytosol. 1-Pyrroline-5-Carboxylate Dehydrogenase (EC 1.5.1.12), encoded by ano:RR32_10250.
- ATP + NH3 + L-Glutamate → ADP + Phosphate + L-Glutamine + H+ in the cytosol. Glutamate-Ammonia Ligase (EC 6.3.1.2), encoded by acc:BDGL_001841.
- H2O + L-Glutamine → NH3 + L-Glutamate in the cytosol. GLUN (EC 3.5.1.2, 3.5.1.38, 6.3.5.4), encoded by vba:IMCC26134_13785 or haxi:HAALTHF_04080n or acb:A1S_2686 or ano:RR32_10605 or hht:F506_08165 or aii:E4K63_00950 or ano:RR32_04065 or ano:RR32_13325.
- 2-Oxosuccinamate + H2O ⇌ NH3 + Oxaloacetate in the cytosol. 2-Oxosuccinamate amidohydrolase (EC 3.5.1.-, 3.5.1.3), encoded by hgn:E6W36_08880.
- 2-Oxoglutaramate + H2O ⇌ NH3 + 2-Oxoglutarate in the cytosol. 2-Oxoglutaramate amidohydrolase (EC 3.5.1.-, 3.5.1.111, 3.5.1.3), encoded by hgn:E6W36_08880.
- H2O + NADP + 4-Oxobutanoate ⇌ NADPH + Succinate + 2 H+ in the cytosol. Succinate-Semialdehyde Dehydrogenase (Nad(P)+) (EC 1.2.1.16, 1.2.1.79), encoded by alc:OTEC02_01040 or ano:RR32_13930.
- H2O + NAD + 4-Oxobutanoate ⇌ NADH + Succinate + 2 H+ in the cytosol. Succinate-semialdehyde dehydrogenase (EC 1.2.1.16, 1.2.1.24), encoded by alc:OTEC02_01040 or ano:RR32_13930.
- H2O + O2 + L-Aspartate → NH3 + H2O2 + Oxaloacetate in the cytosol. L-ASPARTATE-OXIDASE-RXN (EC 1.4.3.16, 1.4.3.2), encoded by ano:RR32_04995.
- L-Aspartate ⇌ NH3 + Fumarate in the cytosol. L-Aspartate ammonia-lyase (EC 3.5.1.38, 4.3.1.1), encoded by abb:ABBFA_01744.
- L-Argininosuccinate ⇌ L-Arginine + Fumarate in the cytosol. 2-(Nomega-L-arginino)succinate arginine-lyase (fumarate-forming) (EC 4.3.2.1), encoded by ano:RR32_16770.
- ATP + L-Aspartate + Citrulline → L-Argininosuccinate + PPi + AMP + 2 H+ in the cytosol. ARGSS (EC 6.3.4.5), encoded by ano:RR32_12765.

Genes: abad:ABD1_09820, ano:RR32_01910, ano:RR32_01650, ano:RR32_01645, aei:AOY20_10330, ano:RR32_01030, ano:RR32_10595, vba:IMCC26134_13785, haxi:HAALTHF_04080n, acb:A1S_2686, ano:RR32_10605, hht:F506_08165, aii:E4K63_00950, ano:RR32_04065, ano:RR32_13325, ano:RR32_15930, slau:SLA_1544, com:CMT41_08700, ano:RR32_06650, ave:Arcve_0937, red:roselon_00100, ano:RR32_00430, alc:OTEC02_01040, ano:RR32_13930, ano:RR32_04995, ano:RR32_05085, abb:ABBFA_01744, ano:RR32_12765, hgn:E6W36_08880, ano:RR32_10250, ano:RR32_16770, acc:BDGL_001841